One subsystem of L_lactis_3A (DriesClose/Validation-PaRMMoSaHN), a genome-scale metabolic model of an organism or community that the file does not name: 7 reactions and 5 genes.

1. D-Mannonate:NAD+ 5-oxidoreductase, EC 1.1.1.57
   NAD + D-Mannonate <-> H+ + NADH + D-Fructuronate  (cytosol)
   Genes: EABAIN_08810

2. D-mannonate hydro-lyase, EC 4.2.1.8
   D-Mannonate -> H2O + 2-keto-3-deoxygluconate  (cytosol)
   Genes: EABAIN_08805

3. ATP:2-dehydro-3-deoxy-D-gluconate 6-phosphotransferase, EC 2.7.1.178, 2.7.1.45
   ATP + 2-keto-3-deoxygluconate -> H+ + ADP + 2-Keto-3-deoxy-6-phosphogluconate  (cytosol)
   Genes: EABAIN_08785

4. 2-dehydro-3-deoxy-D-gluconate-6-phosphate D-glyceraldehyde-3-phosphate-lyase, EC 4.1.2.55, 4.1.2.14
   2-Keto-3-deoxy-6-phosphogluconate <-> Pyruvate + Glyceraldehyde3-phosphate  (cytosol)
   Genes: EABAIN_08780

5. 2-dehydro-3-deoxy-D-galactonate-6-phosphate D-glyceraldehyde-3-phosphate-lyase (pyruvate-forming), EC 4.1.2.55, 4.1.2.14
   2-Dehydro-3-deoxy-D-galactonate 6-phosphate <-> Pyruvate + Glyceraldehyde3-phosphate  (cytosol)
   Genes: EABAIN_08780

6. D-4-Hydroxy-2-oxoglutarate glyoxylate-lyase, EC 4.1.2.55, 4.1.2.14
   (2R)-2-hydroxy-4-oxopentanedioate <-> Pyruvate + Glyoxalate  (cytosol)
   Genes: EABAIN_03340 or EABAIN_08780

7. ATP:2-dehydro-3-deoxy-D-gluconate 6-phosphotransferase, EC 2.7.1.178, 2.7.1.45
   ATP + 2-keto-3-deoxygluconate -> H+ + ADP + 2-Dehydro-3-deoxy-D-galactonate 6-phosphate  (cytosol)
   Genes: EABAIN_08785

Genes: EABAIN_08780, EABAIN_08785, EABAIN_08810, EABAIN_08805, EABAIN_03340

Subsystem: D-fructuronate degradation